Organism: Vibrio fluvialis I21563
Category: Metabolite Pathway / Metabolic
Propagated by homology from SMP0000906

## Description
The synthesis of amino sugars and nucleotide sugars starts with the phosphorylation of N-Acetylmuramic acid (MurNac) through its transport from the periplasmic space to the cytoplasm. Once in the cytoplasm, MurNac and water undergo a reversible reaction through a N-acetylmuramic acid 6-phosphate etherase, producing a D-lactic acid and N-Acetyl-D-Glucosamine 6-phosphate. This latter compound can also be introduced into the cytoplasm through a phosphorylating PTS permase in the inner membrane that allows for the transport of N-Acetyl-D-glucosamine from the periplasmic space. N-Acetyl-D-Glucosamine 6-phosphate can also be obtained from chitin dependent reactions. Chitin is hydrated through a bifunctional chitinase to produce chitobiose. This in turn gets hydrated by a beta-hexosaminidase to produce N-acetyl-D-glucosamine. The latter undergoes an atp dependent phosphorylation leading to the production of N-Acetyl-D-Glucosamine 6-phosphate. N-Acetyl-D-Glucosamine 6-phosphate is then be deacetylated in order to produce Glucosamine 6-phosphate through a N-acetylglucosamine-6-phosphate deacetylase. This compound can either be isomerized or deaminated into Beta-D-fructofuranose 6-phosphate through a glucosamine-fructose-6-phosphate aminotransferase and a glucosamine-6-phosphate deaminase respectively. Glucosamine 6-phosphate undergoes a reversible reaction to glucosamine 1 phosphate through a phosphoglucosamine mutase. This compound is then acetylated through a bifunctional protein glmU to produce a N-Acetyl glucosamine 1-phosphate. N-Acetyl glucosamine 1-phosphate enters the nucleotide sugar synthesis by reacting with UTP and hydrogen ion through a bifunctional protein glmU releasing pyrophosphate and a Uridine diphosphate-N-acetylglucosamine.This compound can either be isomerized into a UDP-N-acetyl-D-mannosamine or undergo a reaction with phosphoenolpyruvic acid through UDP-N-acetylglucosamine 1-carboxyvinyltransferase releasing a phosphate and a UDP-N-Acetyl-alpha-D-glucosamine-enolpyruvate. UDP-N-acetyl-D-mannosamine undergoes a NAD dependent dehydrogenation through a UDP-N-acetyl-D-mannosamine dehydrogenase, releasing NADH, a hydrogen ion and a UDP-N-Acetyl-alpha-D-mannosaminuronate, This compound is then used in the production of enterobacterial common antigens. UDP-N-Acetyl-alpha-D-glucosamine-enolpyruvate is reduced through a NADPH dependent UDP-N-acetylenolpyruvoylglucosamine reductase, releasing a NADP and a UDP-N-acetyl-alpha-D-muramate. This compound is involved in the D-glutamine and D-glutamate metabolism.

Pathway: Amino Sugar and Nucleotide Sugar Metabolism II (SMP0430350)